Published model iKF1028: genome-scale metabolic model of an organism that the file does not name

The model has 959 reactions, 834 metabolites and 0 genes. Metabolites by compartment: cytosol 746, extra_organism 88.
The model file names no subsystems; reactions are grouped by the subsystem or pathway that their identifiers have in BiGG, VMH, KEGG or MetaCyc, so a group may be only a fragment of its pathway.

Subsystems (reactions, genes):
- Reactions with no subsystem: 755, 0
- Transport: 112, 0
- Exchange and demand reactions: 92, 0

Biomass reaction ! bcj_biomass: 5493763 H2O + 5993763 ATP + 179 NAD+ + 4 NADH + 34 NADPH + 11 NADP+ + 17 CoA + 22 FAD + 22 Pyridoxal phosphate + 23386 L-Glutamate + 22 Heme + 42620 Glycine + 69967 L-Alanine + 20296 GTP + 14225 L-Lysine + 29734 L-Aspartate + 22 FMN + 37291 L-Arginine + 15486 CTP + 17190 L-Glutamine + 26723 L-Serine + 11429 L-Methionine + 15122 UTP + 7151 L-Tryptophan + 18374 L-Phenylalanine + 12330 L-Tyrosine + 10 Succinyl-CoA + 4673 L-Cysteine + 22 Tetrahydrofolate + 51607 L-Leucine + 1669 dATP + 3327 Putrescine + 11965 L-Histidine + 26830 L-Proline + 13237 L-Asparagine + 15419 Glycogen + 39704 L-Valine + 28231 L-Threonine + 22 Riboflavin + 3374 dGTP + 674 Spermidine + 22637 L-Isoleucine + 22 Dihydrofolate + 3374 dCTP + 1669 dTTP + 22 Folic acid + 2523 peptido_EC + 22 Ubiquinone-8 + 4325 pg160 + 18020 pe160 + 8196 pe161 + 1967 pg161 + 1201 clpn160 + 546 clpn161 + 20100 pe181 + 4824 pg181 + 1340 clpn181 + 815 BCJ_acolipa + 1733 pg170cyc + 7221 pe170cyc + 481 clpn170cyc + 1030 pg190cyc + 4293 pe190cyc + 286 clpn190cyc + 915 Ornithine lipid (3-OH-14:0 2-OH-18:1) + 915 Ornithine lipid (3-OH-16:0 2-OH-18:1) => 5981000 ADP + 5977673 Orthophosphate + 73754 Diphosphate + 5981000 H+ + 100000 Power